SRR9220317.asm1 (Gibbons-Lab/2021_microbiome_course_data): Thiamine metabolism
Organism: an organism or community that the file does not name
5 reactions and 4 genes.
The model file names no subsystems; reactions are grouped by the subsystem or pathway that their identifiers have in BiGG, VMH, KEGG or MetaCyc, so a group may be only a fragment of its pathway.

1. 4 amino 5 hydroxymethyl 2 methylpyrimidine synthetase (AHMMPS)
   5-amino-1-(5-phospho-D-ribosyl)imidazole + 2 H+ → 4-Amino-5-hydroxymethyl-2-methylpyrimidine + Glycolaldehyde + Phosphate  (cytosol)
   Genes: k141_7_99
   MetaNetX MNXR95632

2. Thiamin phosphatase (THMP), EC 3.1.3.2
   H2O + Thiamin monophosphate → Phosphate + Thiamin  (cytosol)
   MetaNetX MNXR138861

3. Thiamine diphosphokinase (TMDPK), EC 2.7.6.2
   ATP + Thiamin → AMP + H+ + Thiamine diphosphate  (cytosol)
   Genes: k141_26_71
   MetaNetX MNXR138867

4. Thiaminase (TMN), EC 3.5.99.2
   H2O + Thiamin → 4-Amino-5-hydroxymethyl-2-methylpyrimidine + 4-Methyl-5-(2-hydroxyethyl)-thiazole + H+  (cytosol)
   Genes: k141_26_178
   MetaNetX MNXR138876

5. Thiazole synthesis from xylulose (THZSN_1)
   L-Cysteine + 1-deoxy-D-xylulose + Oxidized ferredoxin + L-Tyrosine → 4-Hydroxy-benzyl alcohol + 4-Methyl-5-(2-hydroxyethyl)-thiazole + CO2 + Reduced ferredoxin + H2O + 2 H+ + Ammonium + Pyruvate  (cytosol)
   Genes: k141_23_126
   MetaNetX MNXR104863